Fructose and mannose metabolism in Helicobacter pylori SouthAfrica20
Subsystem of 1352356.3 (emmamglass/PATHGENN), a genome-scale metabolic model of Helicobacter pylori SouthAfrica20. It holds 7 reactions and 7 genes.
The model file names no subsystems; reactions are grouped by the subsystem or pathway that their identifiers have in BiGG, VMH, KEGG or MetaCyc, so a group may be only a fragment of its pathway.
Identifiers like hpys:HPSA20_0050 are KEGG genes, often of other species, which seem to stand in for this genome's matching genes.

1. Mannose-1-Phosphate Guanylyltransferase (rxn33633_c), EC 2.7.7.13
   D-Mannose1-phosphate + GTP => GDP-mannose + PPi  (cytosol)
   Genes: hpys:HPSA20_0050

2. GDP-D-mannose 4,6-dehydratase (rxn38114_c), EC 4.2.1.47
   GDP-mannose => GDP-4-dehydro-D-rhamnose + H2O  (cytosol)
   Genes: hpys:HPSA20_0051

3. GDP-L-fucose synthase (rxn32399_c), EC 1.1.1.271
   NADPH + H+ + GDP-4-dehydro-D-rhamnose <=> GDP-L-fucose + NADP  (cytosol)
   Genes: hpys:HPSA20_0052

4. D-Mannose 6-phosphate 1,6-phosphomutase (rxn32754_c), EC 5.4.2.8
   D-Mannose1-phosphate <=> D-mannose-6-phosphate  (cytosol)
   Genes: hpys:HPSA20_1378

5. L-Fuculose-1-Phosphate Lactaldehyde-Lyase (rxn31851_c), EC 4.1.2.17
   L-Fuculose1-phosphate <=> L-Lactaldehyde + Glycerone-phosphate  (cytosol)
   Genes: hpys:HPSA20_0130

6. D-Fructose 1-phosphate D-glyceraldehyde-3-phosphate-lyase (rxn38459_c), EC 4.1.2.13
   D-fructose-1-phosphate <=> D-Glyceraldehyde + Glycerone-phosphate  (cytosol)
   Genes: hpys:HPSA20_0197

7. D-Allose-6-Phosphate Aldose-Ketose-Isomerase (rxn08113_c), EC 5.3.1.-
   D-Allose 6-phosphate <=> Allulose 6-phosphate  (cytosol)
   Genes: hpys:HPSA20_0588

Genes: hpys:HPSA20_0050, hpys:HPSA20_0051, hpys:HPSA20_1378, hpys:HPSA20_0130, hpys:HPSA20_0588, hpys:HPSA20_0052, hpys:HPSA20_0197